One subsystem of ARA (lmarmiesse/TIMViz), a genome-scale metabolic model of Arabidopsis thaliana: 5 reactions and 6 genes.

1. PHENYLALANINE-AMMONIA-LYASE-RXN, EC 4.3.1.24
   L-phenylalanine → ammonia + H+ + trans-cinnamate  (cytosol)
   Genes: PAL4 or GQT-1862 or PAL1 or PAL3 or PAL2 or PAL4 or GQT-1862 or PAL1 or PAL3 or PAL2 or PAL4 or GQT-1862 or PAL1 or PAL3 or PAL2 or PAL4 or GQT-1862 or PAL1 or PAL3 or PAL2

2. RXN-2001
   CoA + ATP + trans-cinnamate → (E)-cinnamoyl-CoA + diphosphate + AMP  (cytosol)

3. RXN-2002
   (E)-cinnamoyl-CoA + H2O → 3-hydroxy-3-phenylpropionyl-CoA  (cytosol)

4. RXN-11278
   3-hydroxy-3-phenylpropionyl-CoA → acetyl-CoA + benzaldehyde  (cytosol)

5. BENZALDEHYDE-DEHYDROGENASE-NAD+-RXN, EC 1.2.1.28
   H2O + NAD+ + benzaldehyde → 2 H+ + NADH + benzoate  (cytosol)
   Genes: AO4

Subsystem: benzoate biosynthesis III (CoA-dependent, non-beta-oxidative)